GCF_001425485 (apachecolab/GEM-Generation-Pipeline): Cofactor and Prosthetic Group Biosynthesis
Organism: an organism or community that the file does not name
115 reactions and 99 genes.
The model file names no subsystems; reactions are grouped by the subsystem or pathway that their identifiers have in BiGG, VMH, KEGG or MetaCyc, so a group may be only a fragment of its pathway.

- Chorismate + L-Glutamine -> 4-amino-4-deoxychorismate + L-Glutamate in the cytosol. 4-amino-4-deoxychorismate synthase (EC 2.6.1.85), encoded by WP_056688097.1 or WP_056688100.1 or (WP_056688097.1 and WP_056688100.1).
- 4-amino-4-deoxychorismate -> 4-Aminobenzoate + H+ + Pyruvate in the cytosol. 4-aminobenzoate synthase (EC 4.1.3.38), encoded by WP_082536868.1.
- 4-Aminobenzoate + 6-hydroxymethyl-dihydropterin pyrophosphate -> Dihydropteroate + Diphosphate in the cytosol. Dihydropteroate synthase (EC 2.5.1.15), encoded by WP_056693510.1.
- ATP + Dihydropteroate + L-Glutamate -> ADP + 7,8-Dihydrofolate + H+ + Phosphate in the cytosol. Dihydrofolate synthase (EC 6.3.2.12, 6.3.2.17), encoded by WP_056689050.1.
- 7,8-Dihydrofolate + H+ + NADPH <-> NADP+ + 5,6,7,8-Tetrahydrofolate in the cytosol. Dihydrofolate reductase (EC 1.5.1.3), encoded by WP_056690198.1 or WP_056694463.1.
- Glyceraldehyde 3-phosphate + H+ + Pyruvate -> CO2 + 1-deoxy-D-xylulose 5-phosphate in the cytosol. 1-deoxy-D-xylulose 5-phosphate synthase (EC 2.2.1.7), encoded by WP_056694861.1.
- 1-deoxy-D-xylulose 5-phosphate + H+ + NADPH -> 2-C-methyl-D-erythritol 4-phosphate + NADP+ in the cytosol. 1-deoxy-D-xylulose reductoisomerase (EC 1.1.1.267), encoded by WP_056695142.1.
- 1-deoxy-D-xylulose 5-phosphate + NAD+ + O-Phospho-4-hydroxy-L-threonine -> CO2 + 2 H2O + H+ + NADH + Pyridoxine 5'-phosphate + Phosphate in the cytosol. Pyridoxine 5'-phosphate synthase, encoded by WP_056697927.1 or (WP_056690369.1 and WP_056697927.1) or (WP_056697927.1 and WP_056699153.1).
- O2 + Pyridoxine 5'-phosphate -> Hydrogen peroxide + Pyridoxal 5'-phosphate in the cytosol. Pyridoxine 5'-phosphate oxidase (EC 1.4.3.5), encoded by WP_056695033.1.
- D-Alanine + Pyridoxal 5'-phosphate -> Pyridoxamine 5'-phosphate + Pyruvate in the cytosol. D-alanine transaminase, encoded by WP_056690473.1.
- H2O + Pyridoxamine 5'-phosphate -> Phosphate + Pyridoxamine in the cytosol. Hypothetical enyme (EC 3.1.3.74), no gene assigned.
- ATP + Pyridoxamine -> ADP + H+ + Pyridoxamine 5'-phosphate in the cytosol. Pyridoxamine kinase (EC 2.7.1.35), encoded by WP_056692520.1 or WP_056700148.1.
- H2O + O2 + Pyridoxamine 5'-phosphate -> Hydrogen peroxide + Ammonium + Pyridoxal 5'-phosphate in the cytosol. Pyridoxamine 5'-phosphate oxidase (EC 1.4.3.5), encoded by WP_056695033.1.
- L-Alanine + Pyridoxal 5'-phosphate -> Pyridoxamine 5'-phosphate + Pyruvate in the cytosol. Alanine transaminase, encoded by WP_056690473.1.
- ATP + L-Cysteine + L-Glutamate -> ADP + Gamma-L-Glutamyl-L-cysteine + H+ + Phosphate in the cytosol. Gamma-glutamylcysteine synthetase (EC 6.3.2.2), encoded by WP_056694560.1.
- ATP + Gamma-L-Glutamyl-L-cysteine + Glycine -> ADP + Reduced glutathione + H+ + Phosphate in the cytosol. Glutathione synthetase (EC 6.3.2.3), encoded by WP_056688211.1.
- Formaldehyde + Reduced glutathione <-> Hydroxymethylglutathione in the cytosol. Formaldehyde glutathione ligase (spontaneous) (EC 4.4.1.22), spontaneous (no gene).
- Hydroxymethylglutathione + NAD+ <-> S-Formylglutathione + H+ + NADH in the cytosol. Formaldehyde dehydrogenase (EC 1.1.1.284), encoded by WP_056691143.1.
- S-Formylglutathione + H2O -> Formate + Reduced glutathione + H+ in the cytosol. S-Formylglutathione hydralase (EC 3.1.2.12), encoded by WP_056691140.1.
- Oxidized glutathione + H+ + NADPH <-> 2 Reduced glutathione + NADP+ in the cytosol. Glutathione oxidoreductase (EC 1.8.1.7), encoded by WP_056694005.1.
- ATP + L-Glutamate + TRNA (Glu) -> AMP + L-Glutamyl-tRNA(Glu) + Diphosphate in the cytosol. Glutamyl-tRNA synthetase (EC 6.1.1.17, 6.1.1.24), encoded by WP_056692138.1 or WP_056693473.1 or WP_056696479.1.
- L-Glutamyl-tRNA(Glu) + H+ + NADPH -> L-Glutamate 1-semialdehyde + NADP+ + TRNA (Glu) in the cytosol. Glutamyl-tRNA reductase (EC 1.2.1.70), no gene assigned.
- L-Glutamate 1-semialdehyde <-> 5-Amino-4-oxopentanoate in the cytosol. Glutamate-1-semialdehyde aminotransferase (EC 5.4.3.8), no gene assigned.
- 2 5-Amino-4-oxopentanoate -> 2 H2O + H+ + Porphobilinogen in the cytosol. Porphobilinogen synthase (EC 4.2.1.24), encoded by WP_056690464.1.
- H2O + 4 Porphobilinogen -> Hydroxymethylbilane + 4 Ammonium in the cytosol. Hydroxymethylbilane synthase (EC 2.5.1.61, 4.3.1.8), encoded by WP_056695111.1.
- Hydroxymethylbilane -> H2O + Uroporphyrinogen III in the cytosol. Uroporphyrinogen-III synthase (EC 4.2.1.75), no gene assigned.
- 2 S-Adenosyl-L-methionine + Uroporphyrinogen III -> 2 S-Adenosyl-L-homocysteine + Dihydrosirohydrochlorin + H+ in the cytosol. Uroporphyrinogen methyltransferase (EC 2.1.1.107), encoded by WP_082537196.1.
- Dihydrosirohydrochlorin + NAD+ -> H+ + NADH + Sirohydrochlorin in the cytosol. Sirohydrochlorin dehydrogenase (NAD) (EC 1.3.1.76), encoded by WP_082537196.1.
- Fe2+ + Sirohydrochlorin -> 3 H+ + Siroheme in the cytosol. Sirohydrochlorin ferrochelatase (EC 4.99.1.4), encoded by WP_082537196.1.
- 4 H+ + Uroporphyrinogen III -> 4 CO2 + Coproporphyrinogen III in the cytosol. Uroporphyrinogen decarboxylase (uroporphyrinogen III) (EC 4.1.1.37), encoded by WP_056692609.1.
- Coproporphyrinogen III + 2 H+ + O2 -> 2 CO2 + 2 H2O + Protoporphyrinogen IX in the cytosol. Coproporphyrinogen oxidase (O2 required) (EC 1.3.3.3), encoded by WP_056689621.1.
- 1.5 O2 + Protoporphyrinogen IX -> 3 H2O + Protoporphyrin in the cytosol. Protoporphyrinogen oxidase (aerobic) (EC 1.3.3.4), encoded by WP_056692606.1 or WP_082537330.1.
- Fe2+ + Protoporphyrin -> 2 H+ + Protoheme in the cytosol. Ferrochelatase (EC 4.99.1.1), encoded by WP_056697699.1.
- Farnesyl diphosphate + H2O + Protoheme -> Heme O C49H56FeN4O5 + Diphosphate in the cytosol. Heme O synthase (EC 2.5.1.-), encoded by WP_056694883.1.
- 2 S-Adenosyl-L-methionine + Coproporphyrinogen III -> 2 CO2 + 2 5'-Deoxyadenosine + 2 L-Methionine + Protoporphyrinogen IX in the cytosol. Oxygen Independent coproporphyrinogen-III oxidase (EC 1.3.98.3, 1.3.99.22), encoded by WP_056688206.1.
- 5'-Deoxyadenosine + H2O -> 5'-deoxyribose + Adenine in the cytosol. 5'-deoxyadenosine nuclosidase, no gene assigned.
- L-Glutamate + 2-Oxo-3-hydroxy-4-phosphobutanoate <-> 2-Oxoglutarate + O-Phospho-4-hydroxy-L-threonine in the cytosol. O-Phospho-4-hydroxy-L-threonine:2-oxoglutarate aminotransferase (EC 2.6.1.52), no gene assigned.
- H2O + O-Phospho-4-hydroxy-L-threonine -> 4-Hydroxy-L-threonine + Phosphate in the cytosol. 4-Hydroxy-L-threonine synthase (EC 4.2.3.1), encoded by WP_056699776.1.
- 4-Hydroxy-L-threonine + ATP -> ADP + H+ + O-Phospho-4-hydroxy-L-threonine in the cytosol. 4-Hydroxy-L-threonine kinase (EC 2.7.1), no gene assigned.
- Adenosyl cobinamide + ATP -> Adenosyl cobinamide phosphate + ADP + H+ in the cytosol. Adenosyl cobinamide kinase (EC 2.7.1.156), encoded by WP_156382072.1.
- 2-Demethylmenaquinol 8 + S-Adenosyl-L-methionine -> S-Adenosyl-L-homocysteine + H+ + Menaquinol 8 in the cytosol. S-adenosylmethione:2-demthylmenaquinole methyltransferase (menaquinone 8) (EC 2.1.1.163), encoded by WP_056690757.1 or WP_056695068.1.
- 2-Demethylmenaquinone 8 + S-Adenosyl-L-methionine -> S-Adenosyl-L-homocysteine + H+ + Menaquinone 8 in the cytosol. S-adenosylmethione:2-demethylmenaquinone methyltransferase, encoded by WP_056690757.1.
- L-Aspartate + Menaquinone 8 -> H+ + Iminoaspartate + Menaquinol 8 in the cytosol. L-aspartate oxidase, encoded by WP_056697238.1.
- Dihydroxyacetone phosphate + Iminoaspartate -> 2 H2O + Phosphate + Quinolinate in the cytosol. Quinolinate synthase (EC 2.5.1.72), encoded by WP_056697410.1.
- 2 H+ + 5-Phospho-alpha-D-ribose 1-diphosphate + Quinolinate -> CO2 + Nicotinate D-ribonucleotide + Diphosphate in the cytosol. Nicotinate-nucleotide diphosphorylase (carboxylating) (EC 2.4.2.19), encoded by WP_056697241.1.
- 5-amino-1-(5-phospho-D-ribosyl)imidazole + H2O + NAD+ -> 4-Amino-2-methyl-5-phosphomethylpyrimidine + 2 Formate + 3 H+ + NADH in the cytosol. 4-amino-2-methyl-5-phosphomethylpyrimidine synthetase, encoded by WP_056699018.1.
- 4-Amino-2-methyl-5-phosphomethylpyrimidine + ATP -> 2-Methyl-4-amino-5-hydroxymethylpyrimidine diphosphate + ADP in the cytosol. Phosphomethylpyrimidine kinase (EC 2.7.4.7), encoded by WP_056694762.1.
- 2-Methyl-4-amino-5-hydroxymethylpyrimidine diphosphate + 4-Methyl-5-(2-phosphoethyl)-thiazole + H+ -> Diphosphate + Thiamin monophosphate in the cytosol. Thiamine-phosphate diphosphorylase (EC 2.5.1.3), encoded by WP_056694762.1 or WP_056694764.1.
- L-Aspartate + Ubiquinone-8 -> H+ + Iminoaspartate + Ubiquinol-8 in the cytosol. L-aspartate oxidase, encoded by WP_056697238.1.
- L-Aspartate + Fumarate -> H+ + Iminoaspartate + Succinate in the cytosol. L-aspartate oxidase (EC 1.5.99), encoded by WP_056697238.1.
- L-Aspartate + O2 -> Hydrogen peroxide + H+ + Iminoaspartate in the cytosol. L-aspartate oxidase (EC 1.4.3.16), encoded by WP_056697238.1.
- 4-(cytidine 5'-diphospho)-2-C-methyl-D-erythritol + ATP -> 2-phospho-4-(cytidine 5'-diphospho)-2-C-methyl-D-erythritol + ADP + H+ in the cytosol. 4-(cytidine 5'-diphospho)-2-C-methyl-D-erythritol kinase (EC 2.7.1.148), encoded by WP_082537236.1.
- 2-phospho-4-(cytidine 5'-diphospho)-2-C-methyl-D-erythritol -> 2-C-methyl-D-erythritol 2,4-cyclodiphosphate + CMP in the cytosol. 2-C-methyl-D-erythritol 2,4-cyclodiphosphate synthase (EC 4.6.1.12), encoded by WP_056691400.1.
- 2-C-methyl-D-erythritol 2,4-cyclodiphosphate + NADH -> 1-hydroxy-2-methyl-2-(E)-butenyl 4-diphosphate + H2O + NAD+ in the cytosol. 2C-methyl-D-erythritol 2,4 cyclodiphosphate dehydratase, encoded by WP_056694940.1.
- 1-hydroxy-2-methyl-2-(E)-butenyl 4-diphosphate + H+ + NADH -> Dimethylallyl diphosphate + H2O + NAD+ in the cytosol. 1-hydroxy-2-methyl-2-(E)-butenyl 4-diphosphate reductase (dmpp) (EC 1.17.1.2), encoded by WP_056692685.1 or WP_056694894.1.
- Dimethylallyl diphosphate + Isopentenyl diphosphate -> Geranyl diphosphate + Diphosphate in the cytosol. Dimethylallyltranstransferase (EC 2.5.1.1), encoded by WP_056694269.1.
- Geranyl diphosphate + Isopentenyl diphosphate -> Farnesyl diphosphate + Diphosphate in the cytosol. Geranyltranstransferase (EC 2.5.1.10), encoded by WP_056694269.1.
- Farnesyl diphosphate + 5 Isopentenyl diphosphate -> All-trans-Octaprenyl diphosphate + 5 Diphosphate in the cytosol. Octaprenyl pyrophosphate synthase (EC 2.5.1.90), encoded by WP_082537209.1.
- 4-Hydroxybenzoate + All-trans-Octaprenyl diphosphate -> 3-Octaprenyl-4-hydroxybenzoate + Diphosphate in the cytosol. Hydroxybenzoate octaprenyltransferase (EC 2.5.1.39), no gene assigned.
- 3-Octaprenyl-4-hydroxybenzoate + H+ -> 2-Octaprenylphenol + CO2 in the cytosol. Octaprenyl-hydroxybenzoate decarboxylase (EC 4.1.1.98), no gene assigned.
- 2-Octaprenylphenol + 0.5 O2 -> 2-Octaprenyl-6-hydroxyphenol in the cytosol. 2-Octaprenylphenol hydroxylase, encoded by WP_056688716.1.
- Farnesyl diphosphate + 8 Isopentenyl diphosphate + H+ -> 8 Diphosphate + Undecaprenyl diphosphate in the cytosol. Undecaprenyl diphosphate synthase (EC 2.5.1.31), encoded by WP_056691317.1.
- Isopentenyl diphosphate <-> Dimethylallyl diphosphate in the cytosol. Isopentenyl-diphosphate D-isomerase (EC 5.3.3.2), encoded by WP_056694697.1.
- 1-hydroxy-2-methyl-2-(E)-butenyl 4-diphosphate + H+ + NADH -> H2O + Isopentenyl diphosphate + NAD+ in the cytosol. 1-hydroxy-2-methyl-2-(E)-butenyl 4-diphosphate reductase (ipdp) (EC 1.17.1.2), encoded by WP_056692685.1 or WP_056694894.1.
- D-Ribulose 5-phosphate -> 3,4-dihydroxy-2-butanone 4-phosphate + Formate in the cytosol. 3,4-Dihydroxy-2-butanone-4-phosphate synthase (EC 4.1.99.12), encoded by WP_082537537.1.
- 4-(1-D-Ribitylamino)-5-aminouracil + 3,4-dihydroxy-2-butanone 4-phosphate -> 6,7-Dimethyl-8-(1-D-ribityl)lumazine + 2 H2O + Phosphate in the cytosol. Riboflavin synthase (EC 2.5.1.78, 2.5.1.9), encoded by WP_056690483.1 or WP_056690486.1 or (WP_056690483.1 and WP_056690486.1).
- 2 6,7-Dimethyl-8-(1-D-ribityl)lumazine -> 4-(1-D-Ribitylamino)-5-aminouracil + Riboflavin C17H20N4O6 in the cytosol. Riboflavin synthase (EC 2.5.1.9), encoded by WP_056690483.1 or WP_056690486.1 or (WP_056690483.1 and WP_056690486.1).
- H+ + NADH + Riboflavin C17H20N4O6 -> NAD+ + Reduced riboflavin in the cytosol. Flavin reductase (NAD) (EC 1.5.1.36, 1.5.1.41), no gene assigned.
- ATP + Riboflavin C17H20N4O6 -> ADP + FMN C17H19N4O9P + H+ in the cytosol. Riboflavin kinase (EC 2.7.1.26), encoded by WP_056694603.1.
- ATP + FMN C17H19N4O9P + H+ -> FAD + Diphosphate in the cytosol. FMN adenylyltransferase (EC 2.7.7.2), encoded by WP_056692053.1 or WP_056694603.1.
- FMN C17H19N4O9P + H+ + NADH -> Reduced FMN + NAD+ in the cytosol. FMN reductase (EC 1.5.1.-, 1.5.1.36, 1.5.1.39, 1.5.1.41, 1.5.1.42), encoded by WP_056689163.1 or WP_056692219.1 or WP_056694058.1.
- FMN C17H19N4O9P + H+ + NADPH -> Reduced FMN + NADP+ in the cytosol. FMN reductase (EC 1.5.1.-, 1.5.1.38, 1.5.1.39), encoded by WP_056688289.1 or WP_056689163.1.
- 2,3-dihydroxybenzoylserine + H2O -> 2,3-Dihydroxybenzoate + L-Serine in the cytosol. 2,3-dihydroxybenzoylserine hydrolase, no gene assigned.
- ATP + 1-deoxy-D-xylulose -> ADP + 1-deoxy-D-xylulose 5-phosphate + H+ in the cytosol. 1-Deoxy-D-xylulose kinase (EC 2.7.1), encoded by WP_056697422.1 or WP_056699583.1.
- D-Erythrose 4-phosphate + H2O + NAD+ <-> 4-Phospho-D-erythronate + 2 H+ + NADH in the cytosol. Erythrose 4-phosphate dehydrogenase (EC 1.2.1.72), encoded by WP_056696887.1.
- 4-Phospho-D-erythronate + NAD+ <-> H+ + NADH + 2-Oxo-3-hydroxy-4-phosphobutanoate in the cytosol. Erythronate 4-phosphate (4per) dehydrogenase (EC 1.1.1.290), encoded by WP_056696947.1.
- ATP + GDP -> AMP + H+ + Guanosine 3',5'-bis(diphosphate) in the cytosol. GDP diphosphokinase (EC 2.7.6.5), encoded by WP_056697227.1 or WP_056697800.1.
- H2O + Guanosine 3',5'-bis(diphosphate) -> GDP + Diphosphate in the cytosol. Guanosine-3',5'-bis(diphosphate) 3'-diphosphatase (EC 3.1.7.2), encoded by WP_056691415.1 or WP_056697227.1 or WP_056697800.1.
- Reduced glutathione + H2O -> Cys Gly + L-Glutamate in the periplasm. Glutathione hydralase (periplasmic) (EC 3.4.19.13), encoded by WP_056697956.1.
- GTP + H2O -> 2-Amino-4-hydroxy-6-(erythro-1,2,3-trihydroxypropyl)dihydropteridine triphosphate + Formate + H+ in the cytosol. GTP cyclohydrolase I (EC 3.5.4.16), encoded by WP_056693843.1.
- 2-Amino-4-hydroxy-6-(erythro-1,2,3-trihydroxypropyl)dihydropteridine triphosphate + H2O -> Dihydroneopterin monophosphate + H+ + Diphosphate in the cytosol. Dihydroneopterin triphosphate pyrophosphatase (EC 3.6.1.67), encoded by WP_056695556.1 or WP_056696788.1 or WP_082538599.1 or WP_200944765.1.
- Dihydroneopterin monophosphate + H2O -> Dihydroneopterin + Phosphate in the cytosol. Dihydroneopterin monophosphate dephosphorylase (EC 3.6.1.-), encoded by WP_056695556.1 or WP_082538599.1 or WP_200944765.1.
- Dihydroneopterin <-> 6-hydroxymethyl dihydropterin + Glycolaldehyde in the cytosol. Dihydroneopterin aldolase reversible (EC 4.1.2.25), no gene assigned.
- 6-hydroxymethyl dihydropterin + ATP -> 6-hydroxymethyl-dihydropterin pyrophosphate + AMP + H+ in the cytosol. 6-hydroxymethyl-dihydropterin pyrophosphokinase (EC 2.7.6.3), encoded by WP_156382207.1.
- GTP + 3 H2O -> 2,5-Diamino-6-(ribosylamino)-4-(3H)-pyrimidinone 5'-phosphate + Formate + 2 H+ + Diphosphate in the cytosol. GTP cyclohydrolase II (25drapp) (EC 3.5.4.25), encoded by WP_082537537.1.
- 2,5-Diamino-6-(ribosylamino)-4-(3H)-pyrimidinone 5'-phosphate + H2O + H+ -> 5-Amino-6-(5'-phosphoribosylamino)uracil + Ammonium in the cytosol. Diaminohydroxyphosphoribosylaminopryrimidine deaminase (25drapp) (EC 3.5.4.26), encoded by WP_056690480.1.
- 5-Amino-6-(5'-phosphoribosylamino)uracil + H+ + NADPH -> 5-Amino-6-(5'-phosphoribitylamino)uracil + NADP+ in the cytosol. 5-amino-6-(5-phosphoribosylamino)uracil reductase (EC 1.1.1.193), encoded by WP_056690480.1.
- 5-Amino-6-(5'-phosphoribitylamino)uracil + H2O -> 4-(1-D-Ribitylamino)-5-aminouracil + Phosphate in the cytosol. Pyrimidine phosphatase (EC 3.1.3.-, 3.1.3.104), encoded by WP_056690486.1.
- ATP + GTP -> AMP + Guanosine 3'-diphosphate 5'-triphosphate + H+ in the cytosol. GTP diphosphokinase (EC 2.7.6.5), encoded by WP_056697227.1.
- Guanosine 3'-diphosphate 5'-triphosphate + H2O -> GTP + Diphosphate in the cytosol. Guanosine 3'-diphosphate 5'-triphosphate 3'-diphosphatase (EC 3.1.7.2), encoded by WP_056691415.1 or WP_056697227.1.
- 4-Methyl-5-(2-hydroxyethyl)-thiazole + ATP -> 4-Methyl-5-(2-phosphoethyl)-thiazole + ADP + H+ in the cytosol. Hydroxyethylthiazole kinase (EC 2.7.1.50), encoded by WP_056694766.1 or WP_056698281.1.
- 4-Amino-5-hydroxymethyl-2-methylpyrimidine + ATP -> 4-Amino-2-methyl-5-phosphomethylpyrimidine + ADP + H+ in the cytosol. Hydroxymethylpyrimidine kinase (ATP) (EC 2.7.1.49), encoded by WP_056692520.1 or WP_056694762.1 or WP_056700148.1.
- ATP + L-Threonine -> ADP + H+ + L-Threonine O-3-phosphate in the cytosol. L threonine kinase (EC 2.7.1.177), encoded by WP_056698720.1.
- H+ + L-Threonine O-3-phosphate -> D-1-Aminopropan-2-ol O-phosphate + CO2 in the cytosol. L threonine phosphate decarboxylase (EC 4.1.1.81), no gene assigned.
- 3-Methyl-2-oxobutanoate + H2O + 5,10-Methylenetetrahydrofolate -> 2-Dehydropantoate + 5,6,7,8-Tetrahydrofolate in the cytosol. 3-methyl-2-oxobutanoate hydroxymethyltransferase (EC 2.1.2.11), encoded by WP_056696691.1 or WP_056697243.1.
- 2-Dehydropantoate + H+ + NADPH -> NADP+ + (R)-Pantoate in the cytosol. 2-dehydropantoate 2-reductase (EC 1.1.1.169), encoded by WP_056690235.1.
- Beta-Alanine + ATP + (R)-Pantoate -> AMP + H+ + (R)-Pantothenate + Diphosphate in the cytosol. Pantothenate synthase (EC 6.3.2.1), encoded by WP_082537388.1.
- ATP + (R)-Pantothenate -> D-4'-Phosphopantothenate + ADP + H+ in the cytosol. Pantothenate kinase (EC 2.7.1.33), encoded by WP_056692663.1.
- D-4'-Phosphopantothenate + CTP + L-Cysteine -> N-((R)-4-Phosphopantothenoyl)-L-cysteine + CMP + H+ + Diphosphate in the cytosol. Phosphopantothenate-cysteine ligase (EC 6.3.2.5), encoded by WP_056688706.1.
- N-((R)-4-Phosphopantothenoyl)-L-cysteine + H+ -> CO2 + Pantetheine 4'-phosphate in the cytosol. Phosphopantothenoylcysteine decarboxylase (EC 4.1.1.36), encoded by WP_056688706.1.
- ATP + H+ + Pantetheine 4'-phosphate -> Dephospho-CoA + Diphosphate in the cytosol. Pantetheine-phosphate adenylyltransferase (EC 2.7.7.3), encoded by WP_056691149.1.
- ATP + Dephospho-CoA -> ADP + CoA + H+ in the cytosol. Dephospho-CoA kinase (EC 2.7.1.24), encoded by WP_156382333.1.
- H2O + NAD+ -> AMP + 2 H+ + NMN in the cytosol. NAD diphosphatase (EC 3.6.1.22, 3.6.1.9), encoded by WP_056690120.1 or WP_056696624.1.
- H2O + NMN -> Ammonium + Nicotinate D-ribonucleotide in the cytosol. Nicotinamide-nucleotide amidase (EC 3.5.1.42), encoded by WP_056691397.1.
- H2O + NMN -> H+ + Nicotinamide + Alpha-D-Ribose 5-phosphate in the cytosol. NMN nucleosidase (EC 3.2.2.14), encoded by WP_056693387.1.
- H2O + Nicotinamide -> Nicotinate + Ammonium in the cytosol. Nicotinamidase (EC 3.5.1.19), encoded by WP_200944645.1.
- ATP + H2O + Nicotinate + 5-Phospho-alpha-D-ribose 1-diphosphate -> ADP + Nicotinate D-ribonucleotide + Phosphate + Diphosphate in the cytosol. Nicotinic acid mononucleotide pyrophosphorylase (EC 6.3.4.21), encoded by WP_056694067.1.
- ATP + NAD+ -> ADP + H+ + NADP+ in the cytosol. NAD kinase (EC 2.7.1.23), encoded by WP_056693871.1.
- H2O + NAD+ -> ADPribose + H+ + Nicotinamide in the cytosol. NAD nucleosidase (EC 3.2.2.5, 3.2.2.6, 3.5.1.-), no gene assigned.
- O-Succinylbenzoyl-CoA -> CoA + 1,4-Dihydroxy-2-naphthoate in the cytosol. Naphthoate synthase (EC 4.1.3.36), encoded by WP_056690575.1.
- H+ + N-Pantothenoylcysteine -> CO2 + Pantetheine in the cytosol. PNCDC (EC 4.1.1.30), encoded by WP_056692663.1.
- ATP + Pyridoxal -> ADP + H+ + Pyridoxal 5'-phosphate in the cytosol. Pyridoxal kinase (EC 2.7.1.35), encoded by WP_056692520.1 or WP_056700148.1.
- ATP + Pyridoxine -> ADP + H+ + Pyridoxine 5'-phosphate in the cytosol. Pyridoxine kinase (EC 2.7.1.35), encoded by WP_056692520.1 or WP_056700148.1.
- H2O + Thiamine diphosphate -> H+ + Phosphate + Thiamin monophosphate in the cytosol. Thiamin pyrophosphatase (EC 3.6.1.-, 3.6.1.15), encoded by WP_200944631.1.
- ATP + Thiamin -> ADP + H+ + Thiamin monophosphate in the cytosol. Thiamine kinase (EC 2.7.1.89), encoded by WP_056692891.1.

Genes: WP_056699776.1, WP_082536868.1, WP_056688097.1, WP_056688100.1, WP_156382072.1, WP_056690473.1, WP_056690757.1, WP_056695068.1, WP_056699018.1, WP_056690480.1, WP_056697238.1, WP_082537236.1, WP_056689621.1, WP_056688206.1, WP_082537537.1, WP_056690198.1, WP_056694463.1, WP_056689050.1, WP_056693510.1, WP_056694269.1, WP_056692685.1, WP_056694894.1, WP_056695556.1, WP_082538599.1, WP_200944765.1, WP_056696788.1, WP_156382333.1, WP_056690235.1, WP_056695142.1, WP_056694861.1, WP_056697422.1, WP_056699583.1, WP_056696887.1, WP_056691143.1, WP_056697699.1, WP_056692053.1, WP_056694603.1, WP_056689163.1, WP_056692219.1, WP_056694058.1, WP_056688289.1, WP_056697227.1, WP_056697800.1, WP_056691415.1, WP_056694560.1, WP_056692138.1, WP_056693473.1, WP_056696479.1, WP_056694005.1, WP_056697956.1, WP_056688211.1, WP_056693843.1, WP_056694883.1, WP_056694766.1, WP_056698281.1, WP_056695111.1, WP_056692520.1, WP_056694762.1, WP_056700148.1, WP_156382207.1, WP_056694697.1, WP_056698720.1, WP_056694940.1, WP_056691400.1, WP_056696691.1, WP_056697243.1, WP_056690120.1, WP_056696624.1, WP_056693871.1, WP_056694067.1, WP_056691397.1, WP_056693387.1, WP_200944645.1, WP_056697241.1, WP_056690575.1, WP_082537209.1, WP_056688716.1, WP_082537388.1, WP_056695033.1, WP_056697927.1, WP_056690369.1, WP_056699153.1, WP_056696947.1, WP_056690486.1, WP_056692663.1, WP_056690464.1, WP_056688706.1, WP_056692606.1, WP_082537330.1, WP_056691149.1, WP_056697410.1, WP_056690483.1, WP_056691140.1, WP_082537196.1, WP_200944631.1, WP_056692891.1, WP_056694764.1, WP_056691317.1, WP_056692609.1